Reactions with no subsystem in an organism or community that the file does not name
Subsystem of model_spneumoniaeR6 (BioSystemsUM/biomeneco), a genome-scale metabolic model of an organism or community that the file does not name. It holds 87 reactions and 20 genes.

1. EX_C00001_out_b
   C00001 H2O <=>  (outacellular)

2. EX_C00262_out_b
   C00262 Hypoxanthine <=>  (outacellular)

3. EX_C00124_out_b
   C00124 D-Galactose <=>  (outacellular)

4. EX_C00140_out_b
   C00140 N-Acetyl-D-glucosamine <=>  (outacellular)

5. EX_C00106_out_b
   C00106 Uracil <=>  (outacellular)

6. EX_Biomass_out_b
   Biomass_Biomass <=>  (outacellular)

7. EX_C00159_out_b
   C00159 D-Mannose <=>  (outacellular)

8. EX_C00047_out_b
   C00047 L-Lysine <=>  (outacellular)

9. EX_C00147_out_b
   C00147 Adenine <=>  (outacellular)

10. EX_C00255_out_b
   C00255 Riboflavin <=>  (outacellular)

11. EX_C00041_out_b
   C00041 L-Alanine <=>  (outacellular)

12. EX_C00186_out_b
   C00186 (S)-Lactate <=>  (outacellular)

13. EX_C00022_out_b
   C00022 Pyruvate <=>  (outacellular)

14. EX_C00025_out_b
   C00025 L-Glutamate <=>  (outacellular)

15. EX_C00033_out_b
   C00033 Acetate <=>  (outacellular)

16. EX_C00378_out_b
   C00378 Thiamine <=>  (outacellular)

17. EX_C00153_out_b
   C00153 Nicotinamide <=>  (outacellular)

18. EX_C00183_out_b
   C00183 L-Valine <=>  (outacellular)

19. EX_C00014_out_b
   C00014 NH3 <=>  (outacellular)

20. EX_C01330_out_b
   C01330_Sodium cation_Na <=>  (outacellular)

21. EX_C00011_out_b
   C00011 CO2 <=>  (outacellular)

22. EX_C03089_in_b
   C03089 5-Methylthio-D-ribose <=>  (outacellular)

23. EX_C00073_out_b
   C00073 L-Methionine <=>  (outacellular)

24. EX_C00027_out_b
   C00027_Hydrogen peroxide_H2O2 <=>  (outacellular)

25. EX_C00492_out_b
   C00492 Raffinose <=>  (outacellular)

26. EX_C00504_out_b
   C00504 Folate <=>  (outacellular)

27. EX_C00079_out_b
   C00079 L-Phenylalanine <=>  (outacellular)

28. EX_C00134_out_b
   C00134 Putrescine <=>  (outacellular)

29. EX_C00750_out_b
   C00750 Spermine <=>  (outacellular)

30. EX_C00062_out_b
   C00062 L-Arginine <=>  (outacellular)

31. EX_C00065_out_b
   C00065 L-Serine <=>  (outacellular)

32. EX_C00120_out_b
   C00120 Biotin <=>  (outacellular)

33. EX_C00123_out_b
   C00123 L-Leucine <=>  (outacellular)

34. EX_C00049_out_b
   C00049 L-Aspartate <=>  (outacellular)

35. EX_C00082_out_b
   C00082 L-Tyrosine <=>  (outacellular)

36. EX_C01762_out_b
   C01762 Xanthosine <=>  (outacellular)

37. EX_C00135_out_b
   C00135 L-Histidine <=>  (outacellular)

38. EX_C00188_out_b
   C00188 L-Threonine <=>  (outacellular)

39. EX_C00243_out_b
   C00243 Lactose <=>  (outacellular)

40. EX_C00288_out_b
   C00288 HCO3- <=>  (outacellular)

41. EX_C00864_out_b
   C00864 Pantothenate <=>  (outacellular)

42. EX_C00148_out_b
   C00148 L-Proline <=>  (outacellular)

43. EX_C00009_out_b
   C00009 Orthophosphate <=>  (outacellular)

44. EX_C00266_out_b
   C00266 Glycolaldehyde <=>  (outacellular)

45. EX_C00058_out_b
   C00058 Formate <=>  (outacellular)

46. EX_C00097_out_b
   C00097 L-Cysteine <=>  (outacellular)

47. EX_C00152_out_b
   C00152 L-Asparagine <=>  (outacellular)

48. EX_C00089_out_b
   C00089 Sucrose <=>  (outacellular)

49. EX_C00064_out_b
   C00064 L-Glutamine <=>  (outacellular)

50. EX_C00078_out_b
   C00078 L-Tryptophan <=>  (outacellular)

51. EX_C01613_out_b
   C01613 Stachyose <=>  (outacellular)

52. EX_C00122_out_b
   C00122 Fumarate <=>  (outacellular)

53. EX_C00059_out_b
   C00059 Sulfate <=>  (outacellular)

54. EX_C00114_out_b
   C00114 Choline <=>  (outacellular)

55. EX_C00267_out_b
   C00267 alpha-D-Glucose <=>  (outacellular)

56. EX_C00469_out_b
   C00469 Ethanol <=>  (outacellular)

57. EX_C00253_out_b
   C00253 Nicotinate <=>  (outacellular)

58. EX_C00080_out_b
   C00080 H+ <=>  (outacellular)

59. EX_C00116_out_b
   C00116 Glycerol <=>  (outacellular)

60. EX_C00037_out_b
   C00037 Glycine <=>  (outacellular)

61. EX_C00042_out_b
   C00042 Succinate <=>  (outacellular)

62. EX_C00242_out_b
   C00242 Guanine <=>  (outacellular)

63. EX_C00250_out_b
   C00250 Pyridoxal <=>  (outacellular)

64. EX_C14818_out_b
   C14818 Fe2+ <=>  (outacellular)

65. EX_C00392_out_b
   C00392 Mannitol <=>  (outacellular)

66. EX_C00407_out_b
   C00407 L-Isoleucine <=>  (outacellular)

67. EX_C00007_out_b
   C00007 Oxygen <=>  (outacellular)

68. alpha-D-Glucosamine1-phosphate<=>D-Glucosamine6-phosphate (R02060_C3_in), EC 5.4.2.10
   alpha-D-Glucosamine 1-phosphate <=> D-Glucosamine 6-phosphate  (inlasmic)
   Genes: glmM

69. D-Glucosamine6-phosphate+H2O=>beta-D-Fructose6-phosphate+NH3 (R00765_C3_in), EC 3.5.99.6
   H2O + D-Glucosamine 6-phosphate => beta-D-Fructose 6-phosphate + NH3  (inlasmic)
   Genes: nagB

70. 3-Phospho-D-glyceroylphosphate+H2O=>3-Phospho-D-glycerate+Orthophosphate (R01515_C3_in), EC 3.6.1.7
   H2O + 3-Phospho-D-glyceroyl phosphate => Orthophosphate + 3-Phospho-D-glycerate  (inlasmic)
   Genes: acyP

71. Diphosphate+H2O=>2Orthophosphate (R00004_C3_in), EC 3.6.1.1
   H2O + Diphosphate => 2 Orthophosphate  (inlasmic)
   Genes: ppaC

72. O2+2NADH+2H+=>2H2O+2NAD+ (R00281_C3_in), EC 1.6.99.3
   2 NADH + Oxygen + 2 H+ => 2 H2O + 2 NAD+  (inlasmic)
   Genes: nrd or nox

73. 2-Oxoglutarate+CoA+NAD+=>Succinyl-CoA+CO2+NADH+H+ (R08549_C3_in), EC 1.2.4.2, 1.8.1.4, 2.3.1.61
   2-Oxoglutarate + CoA + NAD+ => NADH + H+ + Succinyl-CoA + CO2  (inlasmic)
   Genes: acoL

74. HCO3-+H+<=>CO2+H2O (R10092_C3_in), EC 4.2.1.1
   H+ + HCO3- <=> H2O + CO2  (inlasmic)
   Genes: spr0026

75. Propanoyl-CoA+Orthophosphate=>Propanoylphosphate+CoA (R00921_C3_in), EC 2.3.1.8
   Orthophosphate + Propanoyl-CoA => CoA + Propanoyl phosphate  (inlasmic)
   Genes: pta

76. N-Acetyl-D-glucosamine6-phosphate+H2O=>D-Glucosamine6-phosphate+Acetate (R02059_C3_in), EC 3.5.1.25
   H2O + N-Acetyl-D-glucosamine 6-phosphate => D-Glucosamine 6-phosphate + Acetate  (inlasmic)
   Genes: nagA

77. Dehydroalanine+H2O<=>Pyruvate+NH3 (R08698_C3_in), EC 4.3.1.17
   H2O + Dehydroalanine <=> NH3 + Pyruvate  (inlasmic)
   Genes: sdaB or sdaA

78. Pyruvate+CoA+NAD+=>Acetyl-CoA+CO2+NADH+H+ (R00209_C3_in), EC 1.2.4.1, 1.8.1.4, 2.3.1.12
   CoA + Pyruvate + NAD+ => NADH + H+ + Acetyl-CoA + CO2  (inlasmic)
   Genes: acoC or acoL

79. Acetyl-CoA+alpha-D-Glucosamine1-phosphate=>CoA+N-Acetyl-alpha-D-glucosamine1-phosphate (R05332_C3_in), EC 2.3.1.157
   Acetyl-CoA + alpha-D-Glucosamine 1-phosphate => CoA + N-Acetyl-alpha-D-glucosamine 1-phosphate  (inlasmic)
   Genes: glmU

80. UTP+N-Acetyl-alpha-D-glucosamine1-phosphate<=>Diphosphate+UDP-N-acetyl-alpha-D-glucosamine (R00416_C3_in), EC 2.7.7.23
   N-Acetyl-alpha-D-glucosamine 1-phosphate + UTP <=> UDP-N-acetyl-alpha-D-glucosamine + Diphosphate  (inlasmic)
   Genes: glmU

81. UDP-N-acetyl-alpha-D-glucosamine<=>UDP-N-acetyl-D-galactosamine (R00418_C3_in), EC 5.1.3.2, 5.1.3.7
   UDP-N-acetyl-alpha-D-glucosamine <=> UDP-N-acetyl-D-galactosamine  (inlasmic)
   Genes: galE or galE

82. Sedoheptulose7-phosphate+Thiamindiphosphate<=>alpha,beta-Dihydroxyethyl-TPP+D-Ribose5-phosphate+H+ (R06863_C3_in), EC 2.2.1.1
   Thiamin diphosphate + Sedoheptulose 7-phosphate <=> alpha,beta-Dihydroxyethyl-TPP + H+ + D-Ribose 5-phosphate  (inlasmic)
   Genes: tktA or tktN or tktC

83. D-Xylulose5-phosphate+Thiamindiphosphate=>alpha,beta-Dihydroxyethyl-TPP+D-Glyceraldehyde3-phosphate+H+ (R06861_C3_in), EC 2.2.1.1, 2.2.1.3
   D-Xylulose 5-phosphate + Thiamin diphosphate => alpha,beta-Dihydroxyethyl-TPP + H+ + D-Glyceraldehyde 3-phosphate  (inlasmic)
   Genes: tktA or tktC or tktN

84. L-Lysine=>Cadaverine+CO2 (R00462_C3_in), EC 4.1.1.18
   L-Lysine => Cadaverine + CO2  (inlasmic)
   Genes: cad

85. Adenosine3',5'-bisphosphate+H2O=>AMP+Orthophosphate (R00188_C3_in), EC 3.1.3.7
   H2O + Adenosine 3',5'-bisphosphate => AMP + Orthophosphate  (inlasmic)

86. D-Ribulose5-phosphate+NADPH+H+=>D-Ribitol5-phosphate+NADP+ (R01525_C3_in), EC 1.1.1.137
   D-Ribulose 5-phosphate + H+ + NADPH => NADP+ + D-Ribitol 5-phosphate  (inlasmic)
   Genes: spr1148

87. D-Ribulose5-phosphate+NADH+H+=>D-Ribitol5-phosphate+NAD+ (R01524_C3_in), EC 1.1.1.137
   NADH + D-Ribulose 5-phosphate + H+ => D-Ribitol 5-phosphate + NAD+  (inlasmic)
   Genes: spr1148